Glycine, serine and threonine metabolism in Gordonibacter sp. An232A
Subsystem of 1965593.0 (lanl/friendlyNets), a genome-scale metabolic model of Gordonibacter sp. An232A. It holds 17 reactions and 19 genes.
The model file names no subsystems; reactions are grouped by the subsystem or pathway that their identifiers have in BiGG, VMH, KEGG or MetaCyc, so a group may be only a fragment of its pathway.

- ATP + L-Aspartate <=> 4-Phospho-L-aspartate + ADP in the cytosol. ATP:L-aspartate 4-phosphotransferase (EC 2.7.2.4), encoded by WP_114601295.1.
- NADPH + H+ + 4-Phospho-L-aspartate => NADP + Phosphate + L-Aspartate4-semialdehyde in the cytosol. L-Aspartate-4-semialdehyde:NADP+ oxidoreductase (phosphorylating) (EC 1.2.1.11), encoded by WP_114601294.1.
- L-Homoserine + NAD <=> NADH + H+ + L-Aspartate4-semialdehyde in the cytosol. L-Homoserine:NAD+ oxidoreductase (EC 1.1.1.3), encoded by WP_114601792.1.
- NADP + L-Homoserine <=> NADPH + H+ + L-Aspartate4-semialdehyde in the cytosol. L-Homoserine:NADP+ oxidoreductase (EC 1.1.1.3), encoded by WP_114601792.1.
- Sarcosine + H2O + O2 => Formaldehyde + H2O2 + Glycine in the cytosol. Sarcosine:oxygen oxidoreductase (demethylating) (EC 1.5.3.1), encoded by WP_114602005.1.
- H2O + Glycine + 5-10-Methylenetetrahydrofolate <=> Tetrahydrofolate + L-Serine in the cytosol. 5,10-Methylenetetrahydrofolate:glycine hydroxymethyltransferase (EC 2.1.2.1), encoded by WP_114600643.1.
- L-Serine => NH3 + Pyruvate in the cytosol. L-serine ammonia-lyase (EC 4.2.1.13, 4.3.1.17, 4.3.1.19), encoded by WP_114600222.1.
- L-Serine + Indoleglycerol phosphate => H2O + L-Tryptophan + Glyceraldehyde3-phosphate in the cytosol. L-serine hydro-lyase [adding 1-C-(indol-3-yl)glycerol 3-phosphate; L-tryptophan and glyceraldehyde-3-phosphate-forming] (EC 4.2.1.20), encoded by WP_114600266.1 and WP_114600265.1.
- L-Serine + Homocysteine => H2O + (2R)-2-azaniumyl-4-{[(2R)-2-azaniumyl-2-carboxylatoethyl]sulfanyl}butanoate in the cytosol. L-serine hydro-lyase (adding homocysteine; L-cystathionine-forming) (EC 4.2.1.22), no gene assigned.
- L-Threonine <=> Glycine + Acetaldehyde in the cytosol. L-threonine acetaldehyde-lyase (glycine-forming) (EC 4.1.2.5), encoded by WP_114599961.1.
- L-Allothreonine <=> Glycine + Acetaldehyde in the cytosol. L-Allothreonine acetaldehyde-lyase (EC 4.1.2.48, 4.1.2.49, 4.1.2.5), encoded by WP_114599961.1.
- ATP + L-Homoserine => O-Phospho-L-homoserine + ADP + H+ in the cytosol. ATP:L-homoserine O-phosphotransferase (EC 2.7.1.39), encoded by WP_199519339.1 or WP_114600276.1.
- H2O + O-Phospho-L-homoserine => Phosphate + L-Threonine in the cytosol. O-phospho-L-homoserine phosphate-lyase (adding water;L-threonine-forming) (EC 4.2.3.1, 4.2.99.2), encoded by WP_199519319.1.
- phosphoserine + H2O => Phosphate + L-Serine in the cytosol. O-phospho-L-serine phosphohydrolase (EC 3.1.3.3), encoded by WP_114600276.1 or WP_114601925.1.
- NAD + 3-Phosphoglycerate <=> 3-Phosphonooxypyruvate + NADH + H+ in the cytosol. 3-Phospho-D-glycerate:NAD+ 2-oxidoreductase (EC 1.1.1.95), encoded by WP_114601966.1 or WP_114600989.1 or WP_114602027.1 or WP_158539809.1.
- 2-Oxoglutarate + phosphoserine <=> L-Glutamate + 3-Phosphonooxypyruvate in the cytosol. 3-Phosphoserine:2-oxoglutarate aminotransferase (EC 2.6.1.52), encoded by WP_114602023.1.
- Choline + NAD <=> Betaine aldehyde + NADH + H+ in the cytosol. choline dehydrogenase (EC 1.1.1.1), encoded by WP_114601674.1.